One subsystem of combine_halo_meta100_iML1515_gap_fill_with_core_biomass_without_missing_genes (Halo-GEM), a genome-scale metabolic model of an organism that the file does not name: 2 reactions.

Boundary reactions, cytosol, leaves the system: S-adenosyl-4-methylsulfanyl-2-oxobutanoate; 5'-deoxyribose.

Subsystem: Intracellular demand